Escherichia_7 (cgj-tang/MAMBO_MCMC_run): Glyoxylate and dicarboxylate metabolism
Organism: Escherichia coli B088
17 reactions and 31 genes.
The model file names no subsystems; reactions are grouped by the subsystem or pathway that their identifiers have in BiGG, VMH, KEGG or MetaCyc, so a group may be only a fragment of its pathway.

reaction | equation | compartment | EC | gene rule | PMID
Glycerate NAD oxidoreductase | NAD + Glycerate <-> NADH + H+ + Tartronate semialdehyde | cytosol_0 | 1.1.1.60 | ((fig|550672.3.peg.2716) or (fig|550672.3.peg.43)) or ((fig|550672.3.peg.43) or (fig|550672.3.peg.2716)) | -
hydroxypyruvate aldose ketose isomerase | Hydroxypyruvate <-> Tartronate semialdehyde | cytosol_0 | 5.3.1.22 | (fig|550672.3.peg.2943) or (fig|550672.3.peg.42) | -
Glycerate NADP oxidoreductase | NADP + Glycerate <-> NADPH + H+ + Tartronate semialdehyde | cytosol_0 | 1.1.1.60 | ((fig|550672.3.peg.2716) or (fig|550672.3.peg.43)) or ((fig|550672.3.peg.43) or (fig|550672.3.peg.2716)) | -
isocitrate glyoxylate lyase succinate forming | Isocitrate <-> Succinate + Glyoxalate | cytosol_0 | 4.1.3.1 | fig|550672.3.peg.4087 | -
glyoxylate carboxy lyase dimerizing tartronate semialdehyde forming | 2 Glyoxalate + H+ -> CO2 + Tartronate semialdehyde | cytosol_0 | 4.1.1.47 | (fig|550672.3.peg.40) or (fig|550672.3.peg.41) | -
4 hydroxy 2 oxoglutarate glyoxylate lyase pyruvate forming | 4-Hydroxy-2-oxoglutarate <-> Pyruvate + Glyoxalate | cytosol_0 | 4.1.3.16, 4.1.3.42 | ((fig|550672.3.peg.1580) and ((fig|550672.3.peg.3160) or (fig|550672.3.peg.1580))) or ((fig|550672.3.peg.3160) or (fig|550672.3.peg.1580)) | -
2 oxoglutarate glyoxylate succinaldehydetransferase decarboxylating | CO2 + 2-Hydroxy-3-oxoadipate <-> 2-Oxoglutarate + Glyoxalate + H+ | cytosol_0 | 2.2.1.5 | fig|550672.3.peg.1977 | -
R tartrate hydro lyase oxaloacetate forming | Tartrate -> H2O + Oxaloacetate | cytosol_0 | 4.2.1.32 | (fig|550672.3.peg.3305) or (fig|550672.3.peg.3304) | -
rxn03440 | L-erythro-3-Methylmalyl-CoA <-> H2O + Mesaconyl-CoA | cytosol_0 | 4.2.1.148 | (fig|550672.3.peg.3919) or (fig|550672.3.peg.2055) | -
hydrogen-peroxide:hydrogen-peroxide oxidoreductase | 2 H2O2 -> 2 H2O + O2 | cytosol_0 | 1.11.1.21, 1.11.1.6 | ((fig|550672.3.peg.4025) or (fig|550672.3.peg.2580)) or ((fig|550672.3.peg.2580) or (fig|550672.3.peg.4025)) | -
10-Formyltetrahydrofolate amidohydrolase | H2O + 10-Formyltetrahydrofolate -> Formate + H+ + Tetrahydrofolate | cytosol_0 | 3.5.1.10 | fig|550672.3.peg.667 | -
Formate:NAD+ oxidoreductase | NAD + Formate -> NADH + CO2 | cytosol_0 | 1.17.1.9, 1.2.1.2 | (fig|550672.3.peg.2342) or (fig|550672.3.peg.2340) or (fig|550672.3.peg.2341) or (fig|550672.3.peg.2367) or (fig|550672.3.peg.3969) or ((fig|550672.3.peg.3966) or (fig|550672.3.peg.3967)) or (fig|550672.3.peg.3968) or (fig|550672.3.peg.3971) | -
glycine synthase | NAD + Glycine + Tetrahydrofolate <-> NADH + CO2 + NH3 + 5-10-Methylenetetrahydrofolate | cytosol_0 | 1.4.4.2, 1.8.1.4, 2.1.2.10 | fig|550672.3.peg.2227 | -
2-Phosphoglycolate phosphohydrolase | H2O + 2-Phosphoglycolate -> Phosphate + Glycolate | cytosol_0 | 3.1.3.18 | fig|550672.3.peg.3426 | -
Glycolate oxygen 2 oxidoreductase | O2 + Glycolate -> H2O2 + Glyoxalate | cytosol_0 | 1.1.3.15 | (fig|550672.3.peg.3220) and unknown gene | -
1 2 Ethanediol NAD oxidoreductase | NAD + 1,2-Ethanediol <-> NADH + H+ + Glycolaldehyde | cytosol_0 | 1.1.1.77 | fig|550672.3.peg.3020 | -
glycolaldehyde:NAD+ oxidoreductase | H2O + NAD + Glycolaldehyde -> NADH + 2 H+ + Glycolate | cytosol_0 | 1.2.1.21 | fig|550672.3.peg.911 | -

Genes: fig|550672.3.peg.2716, fig|550672.3.peg.43, fig|550672.3.peg.4087, fig|550672.3.peg.3305, fig|550672.3.peg.3304, fig|550672.3.peg.3919, fig|550672.3.peg.2055, fig|550672.3.peg.2943, fig|550672.3.peg.42, fig|550672.3.peg.911, fig|550672.3.peg.4025, fig|550672.3.peg.2580, fig|550672.3.peg.2227, fig|550672.3.peg.40, fig|550672.3.peg.41, fig|550672.3.peg.3220, fig|550672.3.peg.1580, fig|550672.3.peg.3160, fig|550672.3.peg.667, fig|550672.3.peg.2342, fig|550672.3.peg.2340, fig|550672.3.peg.2341, fig|550672.3.peg.2367, fig|550672.3.peg.3969, fig|550672.3.peg.3966, fig|550672.3.peg.3967, fig|550672.3.peg.3968, fig|550672.3.peg.3971, fig|550672.3.peg.3426, fig|550672.3.peg.1977, fig|550672.3.peg.3020